A KEGG organism pathway
Organism: Synechocystis sp. PCC 6803 GT-S (Prokaryotes > Bacteria > Cyanobacteriota > Synechocystis) (part 3 of 3)
Genes are placed on KEGG's reference pathway by orthology. The organism may not use every step.

## Further reactions
- Ammonia <=> L-Glutamine. L-Glutamine + H2O <=> L-Glutamate + Ammonia (R00256, EC 3.5.1.2, 6.3.5.5). Catalysed by glutaminase: slr2079 (SYNGTS_1391); carbamoyl-phosphate synthase large subunit: slr1616, carB; carbamoyl-phosphate synthase small subunit: carA; phosphoribosylformylglycinamidine synthase subunit PurQ / glutaminase: purL (SYNGTS_2637).
- L-Proline <=> (S)-1-Pyrroline-5-carboxylate. L-Proline + NAD+ <=> (S)-1-Pyrroline-5-carboxylate + NADH + H+ (R01248, EC 1.5.1.2). Catalysed by pyrroline-5-carboxylate reductase: proC (SYNGTS_2975).
- L-Proline <=> (S)-1-Pyrroline-5-carboxylate. L-Proline + NADP+ <=> (S)-1-Pyrroline-5-carboxylate + NADPH + H+ (R01251, EC 1.5.1.2). Catalysed by pyrroline-5-carboxylate reductase: proC.
- L-Proline <=> (S)-1-Pyrroline-5-carboxylate. L-Proline + Quinone <=> (S)-1-Pyrroline-5-carboxylate + Hydroquinone (R01253, EC 1.5.5.2). Catalysed by RHH-type transcriptional regulator, proline utilization regulon repressor / proline dehydrogenase / delta 1-pyrroline-5-carboxylate dehydrogenase: putA (SYNGTS_1794).
- ATP + Glycerol <=> ADP + sn-Glycerol 3-phosphate (R00847, EC 2.7.1.30). Catalysed by glycerol kinase: glpK (SYNGTS_1779).
- Links D-Glyceraldehyde and D-Glycerate. D-Glyceraldehyde + NAD+ + H2O <=> D-Glycerate + NADH + H+ (R01752, EC 1.2.1.3). Catalysed by aldehyde dehydrogenase (NAD+): slr0091.
- Links Triacylglycerol and 1,2-Diacyl-sn-glycerol. Triacylglycerol + H2O <=> 1,2-Diacyl-sn-glycerol + Fatty acid (R02250, EC 3.1.1.3). Catalysed by triacylglycerol lipase: sll1969 (SYNGTS_0829).
- Phosphatidate <=> CDP-diacylglycerol. CTP + Phosphatidate <=> Diphosphate + CDP-diacylglycerol (R01799, EC 2.7.7.41). Catalysed by phosphatidate cytidylyltransferase: cdsA (SYNGTS_1014).
- Phosphatidate <=> 1-Acyl-sn-glycerol 3-phosphate. Phosphatidate + CoA <=> 1-Acyl-sn-glycerol 3-phosphate + Acyl-CoA (R02241, EC 2.3.1.51). Catalysed by 1-acyl-sn-glycerol-3-phosphate acyltransferase: sll1848 (SYNGTS_2031).
- 1,2-Diacyl-sn-glycerol <=> Phosphatidate. ATP + 1,2-Diacyl-sn-glycerol <=> ADP + Phosphatidate (R02240, EC 2.7.1.107). Catalysed by diacylglycerol kinase (ATP): dgkA (SYNGTS_2315).
- Links Triacylglycerol and 1,2-Diacyl-sn-glycerol. Triacylglycerol + CoA <=> 1,2-Diacyl-sn-glycerol + Acyl-CoA (R02251, EC 2.3.1.20). Catalysed by diacylglycerol/phytol O-acyltransferase: slr2103 (SYNGTS_1421).
- Links 1,2-Diacyl-sn-glycerol and Sulfoquinovosyldiacylglycerol. UDP-6-sulfoquinovose + 1,2-Diacyl-sn-glycerol <=> Sulfoquinovosyldiacylglycerol + UDP (R06867). Catalysed by sulfoquinovosyltransferase: slr0384 (SYNGTS_2140).
- ADP <=> ATP. ATP + NDP <=> ADP + Nucleoside triphosphate (R00331, EC 2.7.4.6). Catalysed by nucleoside-diphosphate kinase: ndkR (SYNGTS_2025).
- L-Glutamate 5-semialdehyde <=> L-Glutamyl 5-phosphate. L-Glutamate 5-semialdehyde + Orthophosphate + NADP+ <=> L-Glutamyl 5-phosphate + NADPH + H+ (R03313, EC 1.2.1.41). Catalysed by glutamate-5-semialdehyde dehydrogenase: proA (SYNGTS_2343), proA (SYNGTS_2436).
- N-Acetyl-L-glutamate 5-semialdehyde <=> N-Acetyl-L-glutamate 5-phosphate. N-Acetyl-L-glutamate 5-semialdehyde + Orthophosphate + NADP+ <=> N-Acetyl-L-glutamate 5-phosphate + NADPH + H+ (R03443, EC 1.2.1.38). Catalysed by N-acetyl-gamma-glutamyl-phosphate reductase: argC (SYNGTS_2595).
- L-Ornithine <=> L-Proline. L-Ornithine <=> L-Proline + Ammonia (R00671, EC 4.3.1.12). Catalysed by arginine dihydrolase / ornithine cyclodeaminase: sll1336.
- sn-Glycerol 3-phosphate <=> Glycerone phosphate. sn-Glycerol 3-phosphate + NAD+ <=> Glycerone phosphate + NADH + H+ (R00842, EC 1.1.1.94). Catalysed by glycerol-3-phosphate dehydrogenase (NAD(P)+): gpsA (SYNGTS_0477).
- sn-Glycerol 3-phosphate <=> Glycerone phosphate. sn-Glycerol 3-phosphate + NADP+ <=> Glycerone phosphate + NADPH + H+ (R00844, EC 1.1.1.94). Catalysed by glycerol-3-phosphate dehydrogenase (NAD(P)+): gpsA.
- sn-Glycerol 3-phosphate <=> Glycerone phosphate. sn-Glycerol 3-phosphate + FAD <=> Glycerone phosphate + FADH2 (R00848, EC 1.1.5.3). Catalysed by glycerol-3-phosphate dehydrogenase: glpD (SYNGTS_1776).
- sn-Glycerol 3-phosphate <=> 1-Acyl-sn-glycerol 3-phosphate. Acyl phosphate + sn-Glycerol 3-phosphate <=> 1-Acyl-sn-glycerol 3-phosphate + Orthophosphate (R12241, EC 2.3.1.275). Catalysed by acyl phosphate:glycerol-3-phosphate acyltransferase: sll1973 (SYNGTS_1423).
- D-Ribulose 5-phosphate <=> D-Xylulose 5-phosphate (R01529, EC 5.1.3.1). Catalysed by ribulose-phosphate 3-epimerase: cfxE (SYNGTS_1562).
- 2-Polyprenyl-6-methoxyphenol <=> 2-Polyprenyl-6-methoxy-1,4-benzoquinone. 2-Polyprenyl-6-methoxyphenol + Oxygen <=> 2-Polyprenyl-6-methoxy-1,4-benzoquinone + H2O (R08773, EC 1.14.13.-). Catalysed by 2-octaprenyl-6-methoxyphenol hydroxylase: ubiH.
- D-Fructose 6-phosphate <=> D-Fructose 1,6-bisphosphate. ATP + D-Fructose 6-phosphate <=> ADP + D-Fructose 1,6-bisphosphate (R00756, EC 2.7.1.11). Catalysed by ATP-dependent phosphofructokinase / diphosphate-dependent phosphofructokinase: pfkA (SYNGTS_0269), pfkA (SYNGTS_2807).
- D-Fructose 1,6-bisphosphate <=> Glycerone phosphate + D-Glyceraldehyde 3-phosphate (R01068, EC 4.1.2.13). Catalysed by fructose-bisphosphate aldolase, class I: fda (SYNGTS_1829); fructose-bisphosphate aldolase, class II: fbaA (SYNGTS_2219).
- D-Glyceraldehyde 3-phosphate <=> Glycerone phosphate (R01015, EC 5.3.1.1). Catalysed by triosephosphate isomerase (TIM): tpi (SYNGTS_2180).
- D-Glyceraldehyde 3-phosphate <=> 3-Phospho-D-glyceroyl phosphate. D-Glyceraldehyde 3-phosphate + Orthophosphate + NAD+ <=> 3-Phospho-D-glyceroyl phosphate + NADH + H+ (R01061, EC 1.2.1.12, 1.2.1.59). Catalysed by glyceraldehyde 3-phosphate dehydrogenase (phosphorylating): gap1 (SYNGTS_1035); glyceraldehyde-3-phosphate dehydrogenase (NAD(P)+) (phosphorylating): gap2 (SYNGTS_2929).
- D-Glyceraldehyde 3-phosphate <=> 3-Phospho-D-glyceroyl phosphate. D-Glyceraldehyde 3-phosphate + Orthophosphate + NADP+ <=> 3-Phospho-D-glyceroyl phosphate + NADPH + H+ (R01063, EC 1.2.1.59). Catalysed by glyceraldehyde-3-phosphate dehydrogenase (NAD(P)+) (phosphorylating): gap2.
- D-Glyceraldehyde 3-phosphate + D-Fructose 6-phosphate <=> D-Erythrose 4-phosphate + D-Xylulose 5-phosphate. D-Fructose 6-phosphate + D-Glyceraldehyde 3-phosphate <=> D-Erythrose 4-phosphate + D-Xylulose 5-phosphate (R01067, EC 2.2.1.1). Catalysed by transketolase: tktA (SYNGTS_0736).
- D-Glyceraldehyde 3-phosphate + Sedoheptulose 7-phosphate <=> D-Xylulose 5-phosphate + D-Ribose 5-phosphate. Sedoheptulose 7-phosphate + D-Glyceraldehyde 3-phosphate <=> D-Ribose 5-phosphate + D-Xylulose 5-phosphate (R01641, EC 2.2.1.1). Catalysed by transketolase: tktA.
- D-Ribose 5-phosphate <=> 5-Phospho-alpha-D-ribose 1-diphosphate. ATP + D-Ribose 5-phosphate <=> AMP + 5-Phospho-alpha-D-ribose 1-diphosphate (R01049, EC 2.7.6.1). Catalysed by ribose-phosphate pyrophosphokinase: prsA (SYNGTS_2642).
- D-Ribose 5-phosphate <=> D-Ribulose 5-phosphate (R01056, EC 5.3.1.6). Catalysed by ribose 5-phosphate isomerase A: rpiA (SYNGTS_2450); ribose 5-phosphate isomerase B: rpiB (SYNGTS_1753).
- D-Glyceraldehyde 3-phosphate + Sedoheptulose 7-phosphate <=> D-Erythrose 4-phosphate + D-Fructose 6-phosphate. Sedoheptulose 7-phosphate + D-Glyceraldehyde 3-phosphate <=> D-Erythrose 4-phosphate + D-Fructose 6-phosphate (R08575, EC 2.2.1.2). Catalysed by transaldolase: talB (SYNGTS_0236).
- D-Fructose 6-phosphate <=> D-Fructose 1,6-bisphosphate. D-Fructose 1,6-bisphosphate + H2O <=> D-Fructose 6-phosphate + Orthophosphate (R00762, EC 3.1.3.11). Catalysed by fructose-1,6-bisphosphatase I: fbp (SYNGTS_1844); fructose-1,6-bisphosphatase II / sedoheptulose-1,7-bisphosphatase: glpX (SYNGTS_1412).
- D-Fructose 6-phosphate <=> D-Fructose 1,6-bisphosphate. Diphosphate + D-Fructose 6-phosphate <=> Orthophosphate + D-Fructose 1,6-bisphosphate (R00764, EC 2.7.1.90). Catalysed by ATP-dependent phosphofructokinase / diphosphate-dependent phosphofructokinase: pfkA.
- 2-Oxoadipate <=> Glutaryl-CoA. 2-Oxoadipate + CoA + NAD+ <=> Glutaryl-CoA + CO2 + NADH + H+ (R01933, EC 1.2.1.-). Catalysed by dihydrolipoyl dehydrogenase: phdD.
- Indole <=> L-Tryptophan. L-Serine + Indole <=> L-Tryptophan + H2O (R00674, EC 4.2.1.20). Catalysed by tryptophan synthase alpha chain: trpA; tryptophan synthase beta chain: trpB.
- L-Arginine <=> Agmatine. L-Arginine <=> Agmatine + CO2 (R00566, EC 4.1.1.19). Catalysed by arginine decarboxylase: speA (SYNGTS_0009), speA (SYNGTS_2979).
- Agmatine <=> Putrescine. Agmatine + H2O <=> Putrescine + Urea (R01157, EC 3.5.3.11). Catalysed by agmatinase: speB (SYNGTS_0723).
- Agmatine <=> N1-[(S)-3-amino-3-carboxypropyl]agmatine. N1-[(S)-3-amino-3-carboxypropyl]agmatine + NADP+ + H2O <=> Agmatine + L-Aspartate 4-semialdehyde + NADPH + H+ (R13291, EC 1.5.1.55). Catalysed by carboxyaminopropylagmatine dehydrogenase: slr0049 (SYNGTS_2301).
- N1-[(S)-3-amino-3-carboxypropyl]agmatine <=> N1-(3-Aminopropyl)agmatine. N1-[(S)-3-amino-3-carboxypropyl]agmatine <=> N1-(3-Aminopropyl)agmatine + CO2 (R13284, EC 4.1.1.127). Catalysed by carboxyaminopropylagmatine decarboxylase: napC (SYNGTS_1028).
- N1-(3-Aminopropyl)agmatine <=> Spermidine. N1-(3-Aminopropyl)agmatine + H2O <=> Spermidine + Urea (R10347, EC 3.5.3.24). Catalysed by N1-aminopropylagmatine ureohydrolase: sll0228 (SYNGTS_0134).
- Isocitrate <=> Oxalosuccinate. Isocitrate + NADP+ <=> Oxalosuccinate + NADPH + H+ (R01899, EC 1.1.1.42). Catalysed by isocitrate dehydrogenase: icd (SYNGTS_0259).
- Oxalosuccinate <=> 2-Oxoglutarate. Oxalosuccinate <=> 2-Oxoglutarate + CO2 (R00268, EC 1.1.1.42). Catalysed by isocitrate dehydrogenase: icd.
- (S)-Malate <=> Fumarate. (S)-Malate <=> Fumarate + H2O (R01082, EC 4.2.1.2). Catalysed by fumarate hydratase, class II: fumC (SYNGTS_2235).
- D-Glucose 1-phosphate <=> alpha-D-Glucose 6-phosphate (R00959, EC 5.4.2.2). Catalysed by phosphoglucomutase: pgm (SYNGTS_3053).
- alpha-D-Glucose 6-phosphate <=> beta-D-Glucose 6-phosphate (R02739, EC 5.3.1.9). Catalysed by glucose-6-phosphate isomerase: pgi (SYNGTS_1593).
- beta-D-Glucose 6-phosphate <=> D-Glucono-1,5-lactone 6-phosphate. beta-D-Glucose 6-phosphate + NADP+ <=> D-Glucono-1,5-lactone 6-phosphate + NADPH + H+ (R02736, EC 1.1.1.363, 1.1.1.49). Catalysed by glucose-6-phosphate 1-dehydrogenase: zwf (SYNGTS_0877).
- D-Glucono-1,5-lactone 6-phosphate <=> 6-Phospho-D-gluconate. D-Glucono-1,5-lactone 6-phosphate + H2O <=> 6-Phospho-D-gluconate (R02035, EC 3.1.1.31). Catalysed by 6-phosphogluconolactonase: pgl (SYNGTS_3022).
- 6-Phospho-D-gluconate <=> D-Ribulose 5-phosphate. 6-Phospho-D-gluconate + NADP+ <=> D-Ribulose 5-phosphate + CO2 + NADPH + H+ (R01528, EC 1.1.1.44). Catalysed by 6-phosphogluconate dehydrogenase: gnd (SYNGTS_2141).
- 6-Phospho-D-gluconate <=> D-Ribulose 5-phosphate. 6-Phospho-D-gluconate + NAD+ <=> D-Ribulose 5-phosphate + CO2 + NADH + H+ (R10221, EC 1.1.1.343). Catalysed by 6-phosphogluconate dehydrogenase: gnd.
- beta-D-Glucose 6-phosphate <=> D-Glucono-1,5-lactone 6-phosphate. beta-D-Glucose 6-phosphate + NAD+ <=> D-Glucono-1,5-lactone 6-phosphate + NADH + H+ (R10907, EC 1.1.1.363). Catalysed by glucose-6-phosphate 1-dehydrogenase: zwf.
- alpha-D-Glucose 6-phosphate <=> beta-D-Fructose 6-phosphate (R02740, EC 5.3.1.9). Catalysed by glucose-6-phosphate isomerase: pgi.
- alpha-D-Glucose 6-phosphate <=> D-Fructose 6-phosphate (R13199, EC 5.3.1.9). Catalysed by glucose-6-phosphate isomerase: pgi.
- D-Glucose 1-phosphate <=> D-Glucose 6-phosphate (R08639, EC 5.4.2.2). Catalysed by phosphoglucomutase: pgm.
- D-Glucose 6-phosphate <=> D-Glucose. ATP + D-Glucose <=> ADP + D-Glucose 6-phosphate (R00299, EC 2.7.1.2). Catalysed by glucokinase: glk (SYNGTS_2649); glucokinase: xylR (SYNGTS_2068).
- D-Glucose 6-phosphate <=> D-Fructose 6-phosphate (R00771, EC 5.3.1.9). Catalysed by glucose-6-phosphate isomerase: pgi.
- 1D-myo-Inositol 3-phosphate <=> myo-Inositol. 1D-myo-Inositol 3-phosphate + H2O <=> myo-Inositol + Orthophosphate (R01187, EC 3.1.3.25). Catalysed by myo-inositol-1(or 4)-monophosphatase: suhB (SYNGTS_1672), sll1329 (SYNGTS_2944).
- Starch <=> D-Glucose 1-phosphate. Starch + Orthophosphate <=> Amylose + D-Glucose 1-phosphate (R02111, EC 2.4.1.1). Catalysed by glycogen phosphorylase: glgP (SYNGTS_0977), glgP (SYNGTS_1012); 4-alpha-glucanotransferase: malQ (SYNGTS_0224).
- Starch <=> Maltose + Dextrin. Starch <=> Dextrin + Maltose (R02112, EC 3.2.1.133). Catalysed by cyclomaltodextrinase / maltogenic alpha-amylase / neopullulanase: nplT (SYNGTS_1233).
- Maltodextrin <=> Maltose. Maltodextrin + H2O <=> Maltose (R11262, EC 3.2.1.133). Catalysed by cyclomaltodextrinase / maltogenic alpha-amylase / neopullulanase: nplT.
- Succinate <=> Succinyl-CoA. ATP + Succinate + CoA <=> ADP + Orthophosphate + Succinyl-CoA (R00405, EC 6.2.1.5). Catalysed by succinyl-CoA synthetase alpha subunit: sucD (SYNGTS_1805); succinyl-CoA synthetase beta subunit: sucC (SYNGTS_0368).
- Succinate <=> Fumarate. Quinone + Succinate <=> Hydroquinone + Fumarate (R02164, EC 1.3.5.1). Catalysed by succinate dehydrogenase flavoprotein subunit: frdA (SYNGTS_0945); succinate dehydrogenase iron-sulfur subunit: sdhB (SYNGTS_1195), sdhB (SYNGTS_2571); succinate dehydrogenase cytochrome b subunit: hdrB (SYNGTS_2457).
- L-Threonine <=> 2-Oxobutanoate. L-Threonine <=> 2-Oxobutanoate + Ammonia (R00996, EC 4.3.1.19). Catalysed by threonine dehydratase: ilvA.
- gamma-Carotene <=> Chlorobactene. gamma-Carotene + 2 Acceptor <=> Chlorobactene + 2 Reduced acceptor (R07541, EC 1.3.99.39). Catalysed by carotenoid phi-ring synthase / carotenoid chi-ring synthase: sll0254 (SYNGTS_1358).
- (2'S)-Deoxymyxol 2'-alpha-L-fucoside <=> (3R,2'S)-Myxol 2'-alpha-L-fucoside (R07556, EC 1.14.13.-). Catalysed by beta-carotene hydroxylase: bhy.
- Geranyl diphosphate <=> all-trans-Nonaprenyl diphosphate. Geranyl diphosphate + 7 Isopentenyl diphosphate <=> all-trans-Nonaprenyl diphosphate + 7 Diphosphate (R09250, EC 2.5.1.84). Catalysed by all-trans-nonaprenyl-diphosphate synthase: sds.
- beta-Carotene <=> Echinenone (R12179). Catalysed by beta-carotene ketolase (CrtO type): crtO (SYNGTS_2599).
- Links Echinenone and 3'-Hydroxyechinenone. Echinenone + 2 Reduced ferredoxin + H+ + Oxygen <=> 3'-Hydroxyechinenone + 2 Oxidized ferredoxin + H2O (R07561, EC 1.14.13.-). Catalysed by beta-carotene hydroxylase: bhy.
- Echinenone <=> Canthaxanthin (R12180). Catalysed by beta-carotene ketolase (CrtO type): crtO.
- Zeaxanthin <=> Zeaxanthin diglucoside. Zeaxanthin + 2 UDP-glucose <=> Zeaxanthin diglucoside + 2 UDP (R07574, EC 2.4.1.276). Catalysed by zeaxanthin glucosyltransferase: crtX (SYNGTS_0074).
- Penicillin <=> Penicilloic acid. Penicillin + H2O <=> Penicilloic acid (R06363, EC 3.5.2.6). Catalysed by beta-lactamase class A: slr0121 (SYNGTS_2697).
- Fe-coproporphyrin III <=> Coproporphyrin III. Fe-coproporphyrin III + 2 H+ <=> Coproporphyrin III + Fe2+ (R11329, EC 4.99.1.9). Catalysed by protoporphyrin/coproporphyrin ferrochelatase: hemH.
- Aminofructose 6-phosphate <=> Iminoerythrose 4-phosphate. Aminofructose 6-phosphate + D-Ribose 5-phosphate <=> Iminoerythrose 4-phosphate + Sedoheptulose 7-phosphate (R06590, EC 2.2.1.1). Catalysed by transketolase: tktA.
- AMP <=> ADP. ATP + AMP <=> 2 ADP (R00127, EC 2.7.4.3). Catalysed by adenylate kinase: adk (SYNGTS_0065), adk (SYNGTS_0756).
- IMP <=> 1-(5'-Phosphoribosyl)-5-formamido-4-imidazolecarboxamide. IMP + H2O <=> 1-(5'-Phosphoribosyl)-5-formamido-4-imidazolecarboxamide (R01127, EC 3.5.4.10). Catalysed by phosphoribosylaminoimidazolecarboxamide formyltransferase / IMP cyclohydrolase: purH (SYNGTS_3155).
- IMP <=> Xanthosine 5'-phosphate. IMP + NAD+ + H2O <=> Xanthosine 5'-phosphate + NADH + H+ (R01130, EC 1.1.1.205). Catalysed by IMP dehydrogenase: guaB (SYNGTS_1336).
- Xanthosine 5'-phosphate <=> Xanthosine. Xanthosine 5'-phosphate + H2O <=> Xanthosine + Orthophosphate (R02719, EC 3.1.3.5). Catalysed by 5'/3'-nucleotidase: surE (SYNGTS_0906), surE (SYNGTS_3122); 5'-nucleotidase / UDP-sugar diphosphatase: slr0306 (SYNGTS_2710).
- L-Asparagine <=> L-Aspartate. L-Asparagine + H2O <=> L-Aspartate + Ammonia (R00485, EC 3.5.1.1). Catalysed by L-asparaginase: sll0585 (SYNGTS_2662); L-asparaginase / beta-aspartyl-peptidase: sll0422 (SYNGTS_1909).
- Sulfate <=> Adenylyl sulfate. ATP + Sulfate <=> Diphosphate + Adenylyl sulfate (R00529, EC 2.7.7.4). Catalysed by sulfate adenylyltransferase: met3 (SYNGTS_1760).
- Ethanol <=> Acetaldehyde. Ethanol + NADP+ <=> Acetaldehyde + NADPH + H+ (R00746, EC 1.1.1.2). Catalysed by alcohol dehydrogenase (NADP+): slr0942 (SYNGTS_1828); alcohol/geraniol dehydrogenase (NADP+): slr1192 (SYNGTS_3134).
- Ethanol <=> Acetaldehyde. Ethanol + NAD+ <=> Acetaldehyde + NADH + H+ (R00754, EC 1.1.1.1). Catalysed by S-(hydroxymethyl)glutathione dehydrogenase / alcohol dehydrogenase: sll0990 (SYNGTS_0589).
- 5-Phosphoribosylamine <=> 5-Phospho-alpha-D-ribose 1-diphosphate. 5-Phosphoribosylamine + Diphosphate + L-Glutamate <=> L-Glutamine + 5-Phospho-alpha-D-ribose 1-diphosphate + H2O (R01072, EC 2.4.2.14). Catalysed by amidophosphoribosyltransferase: purF (SYNGTS_2168).
- L-Leucine <=> 4-Methyl-2-oxopentanoate. L-Leucine + 2-Oxoglutarate <=> 4-Methyl-2-oxopentanoate + L-Glutamate (R01090, EC 2.6.1.42). Catalysed by branched-chain amino acid aminotransferase: ilvE.
- beta-D-Glucose <=> beta-D-Glucose 6-phosphate. ATP + beta-D-Glucose <=> ADP + beta-D-Glucose 6-phosphate (R01600, EC 2.7.1.2). Catalysed by glucokinase: glk; glucokinase: xylR.
- alpha-D-Glucose <=> alpha-D-Glucose 6-phosphate. ATP + alpha-D-Glucose <=> ADP + alpha-D-Glucose 6-phosphate (R01786, EC 2.7.1.2). Catalysed by glucokinase: glk; glucokinase: xylR.
- N-Acetylornithine <=> N-Acetyl-L-glutamate 5-semialdehyde. N-Acetylornithine + 2-Oxoglutarate <=> N-Acetyl-L-glutamate 5-semialdehyde + L-Glutamate (R02283, EC 2.6.1.11). Catalysed by acetylornithine/N-succinyldiaminopimelate aminotransferase: argD (SYNGTS_0584).
- Bilirubin <=> Biliverdin. Bilirubin + NAD+ <=> Biliverdin + NADH + H+ (R02391, EC 1.3.1.24). Catalysed by biliverdin reductase: bvdR (SYNGTS_0221).
- Bilirubin <=> Biliverdin. Bilirubin + NADP+ <=> Biliverdin + NADPH + H+ (R02393, EC 1.3.1.24). Catalysed by biliverdin reductase: bvdR.
- Prunasin <=> Mandelonitrile. Prunasin + H2O <=> Mandelonitrile + D-Glucose (R02558, EC 3.2.1.21). Catalysed by beta-glucosidase: bgl.
- Prunasin <=> Amygdalin. Prunasin + D-Glucose <=> Amygdalin + H2O (R02985, EC 3.2.1.21). Catalysed by beta-glucosidase: bgl.
- 5-Phosphoribosylamine <=> 5'-Phosphoribosylglycinamide. ATP + 5-Phosphoribosylamine + Glycine <=> ADP + Orthophosphate + 5'-Phosphoribosylglycinamide (R04144, EC 6.3.4.13). Catalysed by phosphoribosylamine---glycine ligase: purD (SYNGTS_1751).
- 5'-Phosphoribosylglycinamide <=> 5'-Phosphoribosyl-N-formylglycinamide. 10-Formyltetrahydrofolate + 5'-Phosphoribosylglycinamide <=> Tetrahydrofolate + 5'-Phosphoribosyl-N-formylglycinamide (R04325, EC 2.1.2.2). Catalysed by phosphoribosylglycinamide formyltransferase 1: purN (SYNGTS_2349).
- 5'-Phosphoribosyl-N-formylglycinamide <=> 2-(Formamido)-N1-(5'-phosphoribosyl)acetamidine. ATP + 5'-Phosphoribosyl-N-formylglycinamide + L-Glutamine + H2O <=> ADP + Orthophosphate + 2-(Formamido)-N1-(5'-phosphoribosyl)acetamidine + L-Glutamate (R04463, EC 6.3.5.3). Catalysed by phosphoribosylformylglycinamidine synthase subunit PurS: slr0519 (SYNGTS_2636); phosphoribosylformylglycinamidine synthase subunit PurQ / glutaminase: purL; phosphoribosylformylglycinamidine synthase subunit PurL: purL (SYNGTS_0068).
- 2-(Formamido)-N1-(5'-phosphoribosyl)acetamidine <=> Aminoimidazole ribotide. ATP + 2-(Formamido)-N1-(5'-phosphoribosyl)acetamidine <=> ADP + Orthophosphate + Aminoimidazole ribotide (R04208, EC 6.3.3.1). Catalysed by phosphoribosylformylglycinamidine cyclo-ligase: purM (SYNGTS_2559).
- Aminoimidazole ribotide <=> 5-Carboxyamino-1-(5-phospho-D-ribosyl)imidazole. ATP + Aminoimidazole ribotide + HCO3- <=> ADP + Orthophosphate + 5-Carboxyamino-1-(5-phospho-D-ribosyl)imidazole (R07404, EC 6.3.4.18). Catalysed by 5-(carboxyamino)imidazole ribonucleotide synthase: purK (SYNGTS_3138).
- 5-Carboxyamino-1-(5-phospho-D-ribosyl)imidazole <=> 1-(5-Phospho-D-ribosyl)-5-amino-4-imidazolecarboxylate (R07405, EC 5.4.99.18). Catalysed by 5-(carboxyamino)imidazole ribonucleotide mutase: purE (SYNGTS_2885).
- 1-(5-Phospho-D-ribosyl)-5-amino-4-imidazolecarboxylate <=> 1-(5'-Phosphoribosyl)-5-amino-4-(N-succinocarboxamide)-imidazole. ATP + 1-(5-Phospho-D-ribosyl)-5-amino-4-imidazolecarboxylate + L-Aspartate <=> ADP + Orthophosphate + 1-(5'-Phosphoribosyl)-5-amino-4-(N-succinocarboxamide)-imidazole (R04591, EC 6.3.2.6). Catalysed by phosphoribosylaminoimidazole-succinocarboxamide synthase: purC (SYNGTS_0937).
- 1-(5'-Phosphoribosyl)-5-amino-4-(N-succinocarboxamide)-imidazole <=> 1-(5'-Phosphoribosyl)-5-amino-4-imidazolecarboxamide. 1-(5'-Phosphoribosyl)-5-amino-4-(N-succinocarboxamide)-imidazole <=> Fumarate + 1-(5'-Phosphoribosyl)-5-amino-4-imidazolecarboxamide (R04559, EC 4.3.2.2). Catalysed by adenylosuccinate lyase: purB (SYNGTS_1910).
- 1-(5'-Phosphoribosyl)-5-amino-4-imidazolecarboxamide <=> 1-(5'-Phosphoribosyl)-5-formamido-4-imidazolecarboxamide. 10-Formyltetrahydrofolate + 1-(5'-Phosphoribosyl)-5-amino-4-imidazolecarboxamide <=> Tetrahydrofolate + 1-(5'-Phosphoribosyl)-5-formamido-4-imidazolecarboxamide (R04560, EC 2.1.2.3). Catalysed by phosphoribosylaminoimidazolecarboxamide formyltransferase / IMP cyclohydrolase: purH.
- 5'-Phosphoribosylglycinamide <=> 5'-Phosphoribosyl-N-formylglycinamide. Formate + ATP + 5'-Phosphoribosylglycinamide <=> ADP + Orthophosphate + 5'-Phosphoribosyl-N-formylglycinamide (R06974, EC 6.3.1.21). Catalysed by phosphoribosylglycinamide formyltransferase 2: purT (SYNGTS_1227).
- Chlorophyllide <=> Protochlorophyllide. Chlorophyllide + NADP+ <=> Protochlorophyllide + NADPH + H+ (R03845, EC 1.3.1.33). Catalysed by protochlorophyllide reductase: pcr (SYNGTS_2618).
- Chlorophyllide <=> Protochlorophyllide. Chlorophyllide + Oxidized ferredoxin + 2 ADP + 2 Orthophosphate <=> Protochlorophyllide + Reduced ferredoxin + 2 ATP + 2 H2O (R06282, EC 1.3.7.7). Catalysed by light-independent protochlorophyllide reductase subunit L: chlL (SYNGTS_3039); light-independent protochlorophyllide reductase subunit N: chlN (SYNGTS_3040); light-independent protochlorophyllide reductase subunit B: chlB (SYNGTS_2150).
- Chlorophyllide <=> Chlorophyll a. Chlorophyllide + Phytyl diphosphate <=> Chlorophyll a + Diphosphate (R06284, EC 2.5.1.62). Catalysed by chlorophyll/bacteriochlorophyll a synthase: chlG (SYNGTS_2317).
- Chlorophyllide b <=> Chlorophyll b. Chlorophyllide b + Phytyl diphosphate <=> Chlorophyll b + Diphosphate (R09067, EC 2.5.1.62). Catalysed by chlorophyll/bacteriochlorophyll a synthase: chlG.
- Bacteriochlorophyllide a <=> Geranylgeranyl bacteriochlorophyllide a. Geranylgeranyl diphosphate + Bacteriochlorophyllide a <=> Geranylgeranyl bacteriochlorophyllide a + Diphosphate (R11514, EC 2.5.1.133). Catalysed by chlorophyll/bacteriochlorophyll a synthase: chlG.
- Divinyl chlorophyllide a <=> Divinylprotochlorophyllide. Divinyl chlorophyllide a + NADP+ <=> Divinylprotochlorophyllide + NADPH + H+ (R06286, EC 1.3.1.33). Catalysed by protochlorophyllide reductase: pcr.
- Diplopterol <=> Squalene. Squalene + H2O <=> Diplopterol (R07323, EC 4.2.1.129). Catalysed by squalene-hopene/tetraprenyl-beta-curcumene cyclase: shc (SYNGTS_1402).
- Bacteriochlorophyll a <=> Geranylgeranyl bacteriochlorophyllide a. Bacteriochlorophyll a + 3 NADP+ <=> Geranylgeranyl bacteriochlorophyllide a + 3 NADPH + 3 H+ (R11226, EC 1.3.1.111). Catalysed by geranylgeranyl diphosphate/geranylgeranyl-bacteriochlorophyllide a reductase: chlP.
- UDP-glucose <=> D-Glucose 1-phosphate. UTP + D-Glucose 1-phosphate <=> Diphosphate + UDP-glucose (R00289, EC 2.7.7.9). Catalysed by UTP---glucose-1-phosphate uridylyltransferase: sll1558 (SYNGTS_1804).
- D-Fructose <=> D-Fructose 6-phosphate. ATP + D-Fructose <=> ADP + D-Fructose 6-phosphate (R00760, EC 2.7.1.4). Catalysed by fructokinase: cscK (SYNGTS_0987).
- UDP-glucose <=> Sucrose 6'-phosphate. UDP-glucose + D-Fructose 6-phosphate <=> UDP + Sucrose 6'-phosphate (R00766, EC 2.4.1.14). Catalysed by sucrose-phosphate synthase: sps (SYNGTS_2819).
- Sucrose 6'-phosphate <=> Sucrose. Sucrose 6'-phosphate + H2O <=> Sucrose + Orthophosphate (R00805, EC 3.1.3.24). Catalysed by sucrose-6-phosphatase: slr0953 (SYNGTS_1845).
- Links UDP-glucose and UDP-6-sulfoquinovose. UDP-glucose + Sulfite <=> UDP-6-sulfoquinovose + H2O (R05775, EC 3.13.1.1). Catalysed by UDP-sulfoquinovose synthase: sqdB (SYNGTS_0579).
- Prephytoene diphosphate <=> all-trans-Phytoene + Diphosphate (R07270, EC 2.5.1.32). Catalysed by 15-cis-phytoene synthase: pys.
- Enzyme N6-(dihydrolipoyl)lysine + NAD+ <=> Enzyme N6-(lipoyl)lysine + NADH + H+ (R07618, EC 1.8.1.4). Catalysed by dihydrolipoyl dehydrogenase: phdD.

## Other genes on the map
- plsX (SYNGTS_1441): glycerol-3-phosphate acyltransferase PlsX [K03621; EC 2.3.1.274]

Name of this pathway: Biosynthesis of secondary metabolites - Synechocystis sp. PCC 6803 GT-S
KEGG pathway syy01110

## Modules complete in this genome
- Lysine biosynthesis, DAP aminotransferase pathway, aspartate => lysine (M00527)
- Tocopherol/tocotorienol biosynthesis, homogentisate + phytyl/geranylgeranyl-PP => tocopherol/tocotorienol (M00112)
- Valine/isoleucine biosynthesis, pyruvate => valine / 2-oxobutanoate => isoleucine (M00019)
- Cysteine biosynthesis, serine => cysteine (M00021)
- Tryptophan biosynthesis, chorismate => tryptophan (M00023)
- C10-C20 isoprenoid biosynthesis, bacteria (M00364)
- Threonine biosynthesis, aspartate => homoserine => threonine (M00018)
- Heme biosynthesis, plants and bacteria, glutamate => heme (M00121)
- C5 isoprenoid biosynthesis, non-mevalonate pathway (M00096)
- Lycopene biosynthesis, geranylgeranyl-PP => lycopene (M00097)
- Leucine biosynthesis, 2-oxoisovalerate => 2-oxoisocaproate (M00432)
- dTDP-L-Rha biosynthesis, Glc-1P => dTDP-L-Rha (M00793)
- Ornithine-ammonia cycle (M00978)
- Zeaxanthin biosynthesis, lycopene => beta-carotene => zeaxanthin (M01045)
